Terpenoid backbone biosynthesis in Rickettsia prowazekii str. NMRC Madrid E
Subsystem of 1290427.3 (emmamglass/Bacterial_Pathogens_GENRE_Database), a genome-scale metabolic model of Rickettsia prowazekii str. NMRC Madrid E. It holds 6 reactions and 5 genes.
The model file names no subsystems; reactions are grouped by the subsystem or pathway that their identifiers have in BiGG, VMH, KEGG or MetaCyc, so a group may be only a fragment of its pathway.
The model names genes by KEGG entries, such as azz:DEW08_08080. These are probably homologs, not this organism's own genes.

- 2-C-methyl-D-erythritol2-4-cyclodiphosphate + 2 Reducedferredoxin + 2 H+ <-> 1-Hydroxy-2-methyl-2-butenyl 4-diphosphate + 2 Oxidizedferredoxin + H2O in the cytosol. (E)-4-hydroxy-3-methylbut-2-en-1-yl-diphosphate:oxidized ferredoxin (EC 1.17.7.1), encoded by azz:DEW08_08080.
- NADH + H+ + 1-Hydroxy-2-methyl-2-butenyl 4-diphosphate -> DMAPP + H2O + NAD in the cytosol. (E)-4-hydroxy-3-methylbut-2-en-1-yl diphosphate reductase (EC 1.17.1.2), encoded by sth:STH1670.
- Isopentenyldiphosphate <-> DMAPP in the cytosol. Isopentenylpyrophosphate Isomerase (EC 5.3.3.2), encoded by rpr:RP452.
- NADPH + H+ + 1-Hydroxy-2-methyl-2-butenyl 4-diphosphate -> H2O + NADP + Isopentenyldiphosphate in the cytosol. (E)-4-hydroxy-3-methylbut-2-en-1-yl diphosphate reductase (EC 1.17.1.2), encoded by sth:STH1670.
- 7 Isopentenyldiphosphate + trans,trans,cis-Geranylgeranyl diphosphate -> 7 PPi + 7 H+ + Bactoprenyl diphosphate in the cytosol. Di-Trans,Poly-Cis-Decaprenyl-Diphosphate:Isopentenyl-Diphosphate (EC 2.5.1.31), encoded by rpl:H375_1840.
- Farnesyldiphosphate + 5 Isopentenyldiphosphate -> 5 PPi + 5 H+ + Farnesylfarnesylgeraniol in the cytosol. (2E,6E)-Farnesyl-Diphosphate:Isopentenyl-Diphosphate Farnesyltranstransferase (Adding 5 Isopentenyl Units) (EC 2.5.1.90), encoded by rpr:RP479.